Cardiolipin Biosynthesis CL(16:0/i-18:0/i-21:0/i-24:0) (SMP0283360)

Organism: Mus musculus
Category: Metabolite Pathway / Metabolic

Description:
Cardiolipin (CL) is an important component of the inner mitochondrial membrane where it constitutes about 20% of the total lipid composition. It is essential for the optimal function of numerous enzymes that are involved in mitochondrial energy metabolism (Wikipedia). Cardiolipin biosynthesis occurs mainly in the mitochondria, but there also exists an alternative synthesis route for CDP-diacylglycerol that takes place in the endoplasmic reticulum. This second route may supplement this pathway. All membrane-localized enzymes are coloured dark green in the image. First, dihydroxyacetone phosphate (or glycerone phosphate) from glycolysis is used by the cytosolic enzyme glycerol-3-phosphate dehydrogenase [NAD(+)] to synthesize sn-glycerol 3-phosphate. Second, the mitochondrial outer membrane enzyme glycerol-3-phosphate acyltransferase esterifies an acyl-group to the sn-1 position of sn-glycerol 3-phosphate to form 1-acyl-sn-glycerol 3-phosphate (lysophosphatidic acid or LPA). Third, the enzyme 1-acyl-sn-glycerol-3-phosphate acyltransferase converts LPA into phosphatidic acid (PA or 1,2-diacyl-sn-glycerol 3-phosphate) by esterifying an acyl-group to the sn-2 position of the glycerol backbone. PA is then transferred to the inner mitochondrial membrane to continue cardiolipin synthesis. Fourth, magnesium-dependent phosphatidate cytidylyltransferase catalyzes the conversion of PA into CDP-diacylglycerol. Fifth, CDP-diacylglycerol--glycerol-3-phosphate 3-phosphatidyltransferase synthesizes phosphatidylglycerophosphate (PGP). Sixth, phosphatidylglycerophosphatase and protein-tyrosine phosphatase dephosphorylates PGP to form phosphatidylglycerol (PG). Last, cardiolipin synthase catalyzes the synthesis of cardiolipin by transferring a phosphatidyl group from a second CDP-diacylglycerol to PG. It requires a divalent metal cation cofactor.

Reactions among these elements:
1. Dihydroxyacetone phosphate + NADH => Glycerol 3-phosphate + NAD; enzyme: Glycerol-3-phosphate dehydrogenase [NAD(+)], cytoplasmic (Gpd1)

Proteins:
Glycerol-3-phosphate dehydrogenase [NAD(+)], cytoplasmic (Gpd1, P13707); Glycerol-3-phosphate dehydrogenase [NAD(+)], cytoplasmic (Gpd1, Q5DTS5); 1-Acyl-sn-glycerol-3-phosphate acyltransferase epsilon (Agpat5, Q9D1E8); 1-acyl-sn-glycerol-3-phosphate acyltransferase epsilon (Agpat5, Q8CGN6); Phosphatidate cytidylyltransferase 2 (Cds2, Q99L43); Phosphatidate cytidylyltransferase 2 (Cds2, Q6NSU1); CDP-diacylglycerol--glycerol-3-phosphate 3-phosphatidyltransferase, mitochondrial (Pgs1, Q8BHF7); CDP-diacylglycerol--glycerol-3-phosphate 3-phosphatidyltransferase, mitochondrial (Pgs1, Q8R4R7); Phosphatidylglycerophosphatase and protein-tyrosine phosphatase 1 (Ptpmt1, Q66GT5); Phosphatidylglycerophosphatase and protein-tyrosine phosphatase 1 (Ptpmt1, Q9D622); Glycerol-3-phosphate acyltransferase; Cardiolipin synthase

Genes in the diagram:
Gpam, Crls1

Metabolites:
CDP-DG(i-21:0/i-24:0); Coenzyme A; Cytidine monophosphate; Cytidine triphosphate; Dihydroxyacetone phosphate; Glycerol 3-phosphate; Hydrogen Ion; Isooctadecanoyl-CoA; LysoPA(16:0/0:0); NAD; NADH; PG(16:0/16:0); Phosphate; Pyrophosphate; Water

References:
PMID 3027100, PMID 3755721, PMID 3015943, PMID 1721057, PMID 16682971, PMID 16141072